AGORA2 Escherichia coli BW2952: Transport, periplasmatic (part 1 of 6)
Organism: Escherichia coli BW2952
1151 reactions.

- 1,5-Diaminopentane [extracellular space] ⇌ 1,5-Diaminopentane [periplasm]. 1,5-Diaminopentane diffusion extracellular to periplasm, no gene assigned.
- 1,5-Diaminopentane [cytosol] + proton [periplasm] + L-lysine [periplasm] ⇌ 1,5-Diaminopentane [periplasm] + proton [cytosol] + L-lysine [cytosol]. Lysine/Cadaverine antiporter, periplasmatic, no gene assigned.
- proton [periplasm] + L-lysine [periplasm] ⇌ proton [cytosol] + L-lysine [cytosol]. L-lysine reversible transport via proton symport, periplasmatic, no gene assigned.
- proton [periplasm] + L-lysine [cytosol] → proton [cytosol] + L-lysine [periplasm]. L-lysine transport out via proton antiport (cytoplasm to extracellular), periplasmatic, no gene assigned.
- L-lysine [extracellular space] ⇌ L-lysine [periplasm]. L-lysine diffusion extracellular to periplasm, no gene assigned.
- 1,5-Diaminopentane [cytosol] → 1,5-Diaminopentane [periplasm]. 1,5-Diaminopentane (cadaverine) export, periplasmatic, no gene assigned.
- 1-hydroxy S-ibuprofen-glucuronide [extracellular space] ⇌ 1-hydroxy S-ibuprofen-glucuronide [periplasm]. 1-hydroxy S-ibuprofen-glucuronide diffusion extracellular to periplasm, no gene assigned.
- 1-hydroxy S-ibuprofen-glucuronide [periplasm] + proton [periplasm] → 1-hydroxy S-ibuprofen-glucuronide [cytosol] + proton [cytosol]. Glucuronate transport in via proton symport (in),1-hydroxy S-ibuprofen-glucuronide, periplasmatic, no gene assigned.
- 1-hydroxy S-ibuprofen [cytosol] → 1-hydroxy S-ibuprofen [periplasm]. beta-glucuronidase reaction product export,1-hydroxy S-ibuprofen, periplasmatic, no gene assigned.
- 1-hydroxy S-ibuprofen [extracellular space] ⇌ 1-hydroxy S-ibuprofen [periplasm]. 1-hydroxy S-ibuprofen diffusion extracellular to periplasm, no gene assigned.
- 1-OH-midazolam-glucuronide [extracellular space] ⇌ 1-OH-midazolam-glucuronide [periplasm]. 1-OH-midazolam-glucuronide diffusion extracellular to periplasm, no gene assigned.
- 1-OH-midazolam-glucuronide [periplasm] + proton [periplasm] → 1-OH-midazolam-glucuronide [cytosol] + proton [cytosol]. Glucuronate transport in via proton symport 1-OH-midazolam-glucuronide, periplasmatic, no gene assigned.
- 1-OH-midazolam [cytosol] → 1-OH-midazolam [periplasm]. beta-glucuronidase reaction product export 1-OH-midazolam, periplasmatic, no gene assigned.
- 1-OH-midazolam [extracellular space] ⇌ 1-OH-midazolam [periplasm]. 1-OH-midazolam diffusion extracellular to periplasm, no gene assigned.
- 2-Dehydro-3-deoxy-D-gluconate [extracellular space] ⇌ 2-Dehydro-3-deoxy-D-gluconate [periplasm]. 2-Dehydro-3-deoxy-D-gluconate diffusion extracellular to periplasm, no gene assigned.
- 2-Dehydro-3-deoxy-D-gluconate [periplasm] + proton [periplasm] ⇌ 2-Dehydro-3-deoxy-D-gluconate [cytosol] + proton [cytosol]. 2-dehydro-3-deoxy-D-gluconate transport via proton symport, reversible, periplasmatic, no gene assigned.
- 2-Demethylmenaquinone 8 [extracellular space] ⇌ 2-Demethylmenaquinone 8 [periplasm]. 2-Demethylmenaquinone 8 diffusion extracellular to periplasm, no gene assigned.
- 2-Demethylmenaquinone 8 [periplasm] + ATP [cytosol] + Water [cytosol] → 2-Demethylmenaquinone 8 [cytosol] + ADP [cytosol] + proton [cytosol] + hydrogenphosphate [cytosol]. 2-Demethylmenaquinone 8 uptake via ABC transporter, periplasmatic, no gene assigned.
- 2-hydroxy-atorvastatin-acyl-glucuronide [extracellular space] ⇌ 2-hydroxy-atorvastatin-acyl-glucuronide [periplasm]. 2-hydroxy-atorvastatin-acyl-glucuronide diffusion extracellular to periplasm, no gene assigned.
- 2-hydroxy-atorvastatin-acyl-glucuronide [periplasm] + proton [periplasm] → 2-hydroxy-atorvastatin-acyl-glucuronide [cytosol] + proton [cytosol]. Glucuronate transport in via proton symport 2-hydroxy-atorvastatin-acyl-glucuronide, periplasmatic, no gene assigned.
- 2-hydroxy-atorvastatin-acid / ortho-hydroxy-atorvastatin acid [cytosol] → 2-hydroxy-atorvastatin-acid / ortho-hydroxy-atorvastatin acid [periplasm]. beta-glucuronidase reaction product export 2-hydroxy-atorvastatin-acid / ortho-hydroxy-atorvastatin acid, periplasmatic, no gene assigned.
- 2-hydroxy-atorvastatin-acid / ortho-hydroxy-atorvastatin acid [extracellular space] ⇌ 2-hydroxy-atorvastatin-acid / ortho-hydroxy-atorvastatin acid [periplasm]. 2-hydroxy-atorvastatin-acid / ortho-hydroxy-atorvastatin acid diffusion extracellular to periplasm, no gene assigned.
- 2-hydroxy-atorvastatin-lactone-glucuronide [extracellular space] ⇌ 2-hydroxy-atorvastatin-lactone-glucuronide [periplasm]. 2-hydroxy-atorvastatin-lactone-glucuronide diffusion extracellular to periplasm, no gene assigned.
- 2-hydroxy-atorvastatin-lactone-glucuronide [periplasm] + proton [periplasm] → 2-hydroxy-atorvastatin-lactone-glucuronide [cytosol] + proton [cytosol]. Glucuronate transport in via proton symport 2-hydroxy-atorvastatin-lactone-glucuronide, periplasmatic, no gene assigned.
- 2-hydroxy-atorvastatin-lactone / ortho-hydroxy-atorvastatin lactone [cytosol] → 2-hydroxy-atorvastatin-lactone / ortho-hydroxy-atorvastatin lactone [periplasm]. beta-glucuronidase reaction product export 2-hydroxy-atorvastatin-lactone / ortho-hydroxy-atorvastatin lactone, periplasmatic, no gene assigned.
- 2-hydroxy-atorvastatin-lactone / ortho-hydroxy-atorvastatin lactone [extracellular space] ⇌ 2-hydroxy-atorvastatin-lactone / ortho-hydroxy-atorvastatin lactone [periplasm]. 2-hydroxy-atorvastatin-lactone / ortho-hydroxy-atorvastatin lactone diffusion extracellular to periplasm, no gene assigned.
- 2-hydroxy S-ibuprofen-glucuronide [extracellular space] ⇌ 2-hydroxy S-ibuprofen-glucuronide [periplasm]. 2-hydroxy S-ibuprofen-glucuronide diffusion extracellular to periplasm, no gene assigned.
- 2-hydroxy S-ibuprofen-glucuronide [periplasm] + proton [periplasm] → 2-hydroxy S-ibuprofen-glucuronide [cytosol] + proton [cytosol]. Glucuronate transport in via proton symport (in),2-hydroxy S-ibuprofen-glucuronide, periplasmatic, no gene assigned.
- 2-hydroxy-S-ibuprofen [cytosol] → 2-hydroxy-S-ibuprofen [periplasm]. beta-glucuronidase reaction product export,2-hydroxy-S-ibuprofen, periplasmatic, no gene assigned.
- 2-hydroxy-S-ibuprofen [extracellular space] ⇌ 2-hydroxy-S-ibuprofen [periplasm]. 2-hydroxy-S-ibuprofen diffusion extracellular to periplasm, no gene assigned.
- 2-Oxobutanoate [extracellular space] ⇌ 2-Oxobutanoate [periplasm]. 2-Oxobutanoate diffusion extracellular to periplasm, no gene assigned.
- 2-Oxobutanoate [periplasm] + proton [periplasm] ⇌ 2-Oxobutanoate [cytosol] + proton [cytosol]. 2-Oxobutanoate transport via proton symport, reversible, periplasmatic, no gene assigned.
- 2-Hydroxy Carbamazepine Glucuronide [extracellular space] ⇌ 2-Hydroxy Carbamazepine Glucuronide [periplasm]. 2-Hydroxy Carbamazepine Glucuronide diffusion extracellular to periplasm, no gene assigned.
- 2-Hydroxy Carbamazepine Glucuronide [periplasm] + proton [periplasm] → 2-Hydroxy Carbamazepine Glucuronide [cytosol] + proton [cytosol]. Glucuronate transport in via proton symport 2-Hydroxy Carbamazepine Glucuronide, periplasmatic, no gene assigned.
- 2-Hydroxycarbamazepine [cytosol] → 2-Hydroxycarbamazepine [periplasm]. beta-glucuronidase reaction product export 2-Hydroxycarbamazepine, periplasmatic, no gene assigned.
- 2-Hydroxycarbamazepine [extracellular space] ⇌ 2-Hydroxycarbamazepine [periplasm]. 2-Hydroxycarbamazepine diffusion extracellular to periplasm, no gene assigned.
- 2-Hydroxymetronidazole Glucuronide [extracellular space] ⇌ 2-Hydroxymetronidazole Glucuronide [periplasm]. 2-Hydroxymetronidazole Glucuronide diffusion extracellular to periplasm, no gene assigned.
- 2-Hydroxymetronidazole Glucuronide [periplasm] + proton [periplasm] → 2-Hydroxymetronidazole Glucuronide [cytosol] + proton [cytosol]. Glucuronate transport in via proton symport 2-Hydroxymetronidazole Glucuronide, periplasmatic, no gene assigned.
- 2-Hydroxymetronidazole [cytosol] → 2-Hydroxymetronidazole [periplasm]. beta-glucuronidase reaction product export 2-Hydroxymetronidazole, periplasmatic, no gene assigned.
- 2-Hydroxymetronidazole [extracellular space] ⇌ 2-Hydroxymetronidazole [periplasm]. 2-Hydroxymetronidazole diffusion extracellular to periplasm, no gene assigned.
- L-dopa [extracellular space] ⇌ L-dopa [periplasm]. L-dopa diffusion extracellular to periplasm, no gene assigned.
- L-dopa [periplasm] + Dopamine [cytosol] ⇌ L-dopa [cytosol] + Dopamine [periplasm]. L-Dopa/Dopamine antiport, periplasmatic, no gene assigned.
- Dopamine [extracellular space] ⇌ Dopamine [periplasm]. Dopamine diffusion extracellular to periplasm, no gene assigned.
- 3-hydroxy S-ibuprofen-glucuronide [extracellular space] ⇌ 3-hydroxy S-ibuprofen-glucuronide [periplasm]. 3-hydroxy S-ibuprofen-glucuronide diffusion extracellular to periplasm, no gene assigned.
- 3-hydroxy S-ibuprofen-glucuronide [periplasm] + proton [periplasm] → 3-hydroxy S-ibuprofen-glucuronide [cytosol] + proton [cytosol]. Glucuronate transport in via proton symport (in),3-hydroxy S-ibuprofen-glucuronide, periplasmatic, no gene assigned.
- 3-hydroxy S-ibuprofen [cytosol] → 3-hydroxy S-ibuprofen [periplasm]. beta-glucuronidase reaction product export,3-hydroxy S-ibuprofen, periplasmatic, no gene assigned.
- 3-hydroxy S-ibuprofen [extracellular space] ⇌ 3-hydroxy S-ibuprofen [periplasm]. 3-hydroxy S-ibuprofen diffusion extracellular to periplasm, no gene assigned.
- 3-methoxy-acetaminophen [cytosol] → 3-methoxy-acetaminophen [periplasm]. beta-glucuronidase reaction product export 3-methoxy-acetaminophen, periplasmatic, no gene assigned.
- 3-methoxy-acetaminophen [extracellular space] ⇌ 3-methoxy-acetaminophen [periplasm]. 3-methoxy-acetaminophen diffusion extracellular to periplasm, no gene assigned.
- 3-Hydroxy Carbamazepine Glucuronide [extracellular space] ⇌ 3-Hydroxy Carbamazepine Glucuronide [periplasm]. 3-Hydroxy Carbamazepine Glucuronide diffusion extracellular to periplasm, no gene assigned.
- 3-Hydroxy Carbamazepine Glucuronide [periplasm] + proton [periplasm] → 3-Hydroxy Carbamazepine Glucuronide [cytosol] + proton [cytosol]. Glucuronate transport in via proton symport 3-Hydroxy Carbamazepine Glucuronide, periplasmatic, no gene assigned.
- 3-Hydroxycarbamazepine [cytosol] → 3-Hydroxycarbamazepine [periplasm]. beta-glucuronidase reaction product export 3-Hydroxycarbamazepine, periplasmatic, no gene assigned.
- 3-Hydroxycarbamazepine [extracellular space] ⇌ 3-Hydroxycarbamazepine [periplasm]. 3-Hydroxycarbamazepine diffusion extracellular to periplasm, no gene assigned.
- 3-Hydroxydesloratadine Glucuronide [extracellular space] ⇌ 3-Hydroxydesloratadine Glucuronide [periplasm]. 3-Hydroxydesloratadine Glucuronide diffusion extracellular to periplasm, no gene assigned.
- 3-Hydroxydesloratadine Glucuronide [periplasm] + proton [periplasm] → 3-Hydroxydesloratadine Glucuronide [cytosol] + proton [cytosol]. Glucuronate transport in via proton symport 3-Hydroxydesloratadine Glucuronide, periplasmatic, no gene assigned.
- 3-Hydroxydesloratadine [cytosol] → 3-Hydroxydesloratadine [periplasm]. beta-glucuronidase reaction product export 3-Hydroxydesloratadine, periplasmatic, no gene assigned.
- 3-Hydroxydesloratadine [extracellular space] ⇌ 3-Hydroxydesloratadine [periplasm]. 3-Hydroxydesloratadine diffusion extracellular to periplasm, no gene assigned.
- 3-Hydroxy N-Desethylamiodarone Glucuronide (3-Hydroxy_MDEA_Glc) (M15) [extracellular space] ⇌ 3-Hydroxy N-Desethylamiodarone Glucuronide (3-Hydroxy_MDEA_Glc) (M15) [periplasm]. 3-Hydroxy N-Desethylamiodarone Glucuronide (3-Hydroxy_MDEA_Glc) (M15) diffusion extracellular to periplasm, no gene assigned.
- 3-Hydroxy N-Desethylamiodarone Glucuronide (3-Hydroxy_MDEA_Glc) (M15) [periplasm] + proton [periplasm] → 3-Hydroxy N-Desethylamiodarone Glucuronide (3-Hydroxy_MDEA_Glc) (M15) [cytosol] + proton [cytosol]. Glucuronate transport in via proton symport 3-Hydroxy N-Desethylamiodarone Glucuronide (3-Hydroxy_MDEA_Glc) (M15), periplasmatic, no gene assigned.
- 3-Hydroxy N-Desethylamiodarone (3-Hydroxy_MDEA) (M8) [cytosol] → 3-Hydroxy N-Desethylamiodarone (3-Hydroxy_MDEA) (M8) [periplasm]. beta-glucuronidase reaction product export 3-Hydroxy N-Desethylamiodarone (3-Hydroxy_MDEA) (M8), periplasmatic, no gene assigned.
- 3-Hydroxy N-Desethylamiodarone (3-Hydroxy_MDEA) (M8) [extracellular space] ⇌ 3-Hydroxy N-Desethylamiodarone (3-Hydroxy_MDEA) (M8) [periplasm]. 3-Hydroxy N-Desethylamiodarone (3-Hydroxy_MDEA) (M8) diffusion extracellular to periplasm, no gene assigned.
- 3-Hydroxymorphinan O-Glucuronide [extracellular space] ⇌ 3-Hydroxymorphinan O-Glucuronide [periplasm]. 3-Hydroxymorphinan O-Glucuronide diffusion extracellular to periplasm, no gene assigned.
- 3-Hydroxymorphinan O-Glucuronide [periplasm] + proton [periplasm] → 3-Hydroxymorphinan O-Glucuronide [cytosol] + proton [cytosol]. Glucuronate transport in via proton symport 3-Hydroxymorphinan O-Glucuronide, periplasmatic, no gene assigned.
- 3-Hydroxymorphinan [cytosol] → 3-Hydroxymorphinan [periplasm]. beta-glucuronidase reaction product export 3-Hydroxymorphinan, periplasmatic, no gene assigned.
- 3-Hydroxymorphinan [extracellular space] ⇌ 3-Hydroxymorphinan [periplasm]. 3-Hydroxymorphinan diffusion extracellular to periplasm, no gene assigned.
- 4-Aminobutanoate [extracellular space] ⇌ 4-Aminobutanoate [periplasm]. 4-Aminobutanoate diffusion extracellular to periplasm, no gene assigned.
- 4-Aminobutanoate [periplasm] + proton [periplasm] → 4-Aminobutanoate [cytosol] + proton [cytosol]. 4-aminobutyrate reversible transport in via proton symport, irreversible, periplasmatic, no gene assigned.
- 4-Aminobutanoate [cytosol] + L-glutamate [periplasm] ⇌ 4-Aminobutanoate [periplasm] + L-glutamate [cytosol]. 4-aminobutyrate/glutamate antiport, periplasmatic, no gene assigned.
- 4-Aminobenzoate [extracellular space] ⇌ 4-Aminobenzoate [periplasm]. 4-Aminobenzoate diffusion extracellular to periplasm, no gene assigned.
- 4-Aminobenzoate [periplasm] + proton [periplasm] → 4-Aminobenzoate [cytosol] + proton [cytosol]. 4-aminobenzoic acid transport via proton symport, periplasmatic, no gene assigned.
- 4-Dehydroxytempol 1-O-Glucuronide [extracellular space] ⇌ 4-Dehydroxytempol 1-O-Glucuronide [periplasm]. 4-Dehydroxytempol 1-O-Glucuronide diffusion extracellular to periplasm, no gene assigned.
- 4-Dehydroxytempol 1-O-Glucuronide [periplasm] + proton [periplasm] → 4-Dehydroxytempol 1-O-Glucuronide [cytosol] + proton [cytosol]. Glucuronate transport in via proton symport 4-Dehydroxytempol 1-O-Glucuronide, periplasmatic, no gene assigned.
- 4-Dehydroxytempol [cytosol] → 4-Dehydroxytempol [periplasm]. beta-glucuronidase reaction product export 4-Dehydroxytempol, periplasmatic, no gene assigned.
- 4-Dehydroxytempol [extracellular space] ⇌ 4-Dehydroxytempol [periplasm]. 4-Dehydroxytempol diffusion extracellular to periplasm, no gene assigned.
- 4-OH-midazolam-glucuronide [extracellular space] ⇌ 4-OH-midazolam-glucuronide [periplasm]. 4-OH-midazolam-glucuronide diffusion extracellular to periplasm, no gene assigned.
- 4-OH-midazolam-glucuronide [periplasm] + proton [periplasm] → 4-OH-midazolam-glucuronide [cytosol] + proton [cytosol]. Glucuronate transport in via proton symport 4-OH-midazolam-glucuronide, periplasmatic, no gene assigned.
- (4-hydroxyphenyl)acetaldehyde [extracellular space] ⇌ (4-hydroxyphenyl)acetaldehyde [periplasm]. (4-hydroxyphenyl)acetaldehyde diffusion extracellular to periplasm, no gene assigned.
- (4-hydroxyphenyl)acetaldehyde [periplasm] + proton [periplasm] ⇌ (4-hydroxyphenyl)acetaldehyde [cytosol] + proton [cytosol]. (4-hydroxyphenyl)acetaldehyde transport in via proton symport reversible, periplasmatic, no gene assigned.
- 4-OH-midazolam [cytosol] → 4-OH-midazolam [periplasm]. beta-glucuronidase reaction product export 4-OH-midazolam, periplasmatic, no gene assigned.
- 4-OH-midazolam [extracellular space] ⇌ 4-OH-midazolam [periplasm]. 4-OH-midazolam diffusion extracellular to periplasm, no gene assigned.
- 4-Hydroxydiclofenac Glucuronide [extracellular space] ⇌ 4-Hydroxydiclofenac Glucuronide [periplasm]. 4-Hydroxydiclofenac Glucuronide diffusion extracellular to periplasm, no gene assigned.
- 4-Hydroxydiclofenac Glucuronide [periplasm] + proton [periplasm] → 4-Hydroxydiclofenac Glucuronide [cytosol] + proton [cytosol]. Glucuronate transport in via proton symport 4-Hydroxydiclofenac Glucuronide, periplasmatic, no gene assigned.
- 4-Hydroxydiclofenac [cytosol] → 4-Hydroxydiclofenac [periplasm]. beta-glucuronidase reaction product export 4-Hydroxydiclofenac, periplasmatic, no gene assigned.
- 4-Hydroxydiclofenac [extracellular space] ⇌ 4-Hydroxydiclofenac [periplasm]. 4-Hydroxydiclofenac diffusion extracellular to periplasm, no gene assigned.
- 4-Hydroxybenzyl Ketoprofen Glucuronide [extracellular space] ⇌ 4-Hydroxybenzyl Ketoprofen Glucuronide [periplasm]. 4-Hydroxybenzyl Ketoprofen Glucuronide diffusion extracellular to periplasm, no gene assigned.
- 4-Hydroxybenzyl Ketoprofen Glucuronide [periplasm] + proton [periplasm] → 4-Hydroxybenzyl Ketoprofen Glucuronide [cytosol] + proton [cytosol]. Glucuronate transport in via proton symport 4-Hydroxybenzyl Ketoprofen Glucuronide, periplasmatic, no gene assigned.
- 4-Hydroxybenzyl Ketoprofen [cytosol] → 4-Hydroxybenzyl Ketoprofen [periplasm]. beta-glucuronidase reaction product export 4-Hydroxybenzyl Ketoprofen, periplasmatic, no gene assigned.
- 4-Hydroxybenzyl Ketoprofen [extracellular space] ⇌ 4-Hydroxybenzyl Ketoprofen [periplasm]. 4-Hydroxybenzyl Ketoprofen diffusion extracellular to periplasm, no gene assigned.
- 4-Hydroxy Levamisole Glucuronide [extracellular space] ⇌ 4-Hydroxy Levamisole Glucuronide [periplasm]. 4-Hydroxy Levamisole Glucuronide diffusion extracellular to periplasm, no gene assigned.
- 4-Hydroxy Levamisole Glucuronide [periplasm] + proton [periplasm] → 4-Hydroxy Levamisole Glucuronide [cytosol] + proton [cytosol]. Glucuronate transport in via proton symport 4-Hydroxy Levamisole Glucuronide, periplasmatic, no gene assigned.
- 4-Hydroxy Levamisole (M1) [cytosol] → 4-Hydroxy Levamisole (M1) [periplasm]. beta-glucuronidase reaction product export 4-Hydroxy Levamisole (M1), periplasmatic, no gene assigned.
- 4-Hydroxy Levamisole (M1) [extracellular space] ⇌ 4-Hydroxy Levamisole (M1) [periplasm]. 4-Hydroxy Levamisole (M1) diffusion extracellular to periplasm, no gene assigned.
- 4-Hydroxymethamphetamine Glucuronide [extracellular space] ⇌ 4-Hydroxymethamphetamine Glucuronide [periplasm]. 4-Hydroxymethamphetamine Glucuronide diffusion extracellular to periplasm, no gene assigned.
- 4-Hydroxymethamphetamine Glucuronide [periplasm] + proton [periplasm] → 4-Hydroxymethamphetamine Glucuronide [cytosol] + proton [cytosol]. Glucuronate transport in via proton symport 4-Hydroxymethamphetamine Glucuronide, periplasmatic, no gene assigned.
- 4-Hydroxymethamphetamine [cytosol] → 4-Hydroxymethamphetamine [periplasm]. beta-glucuronidase reaction product export 4-Hydroxymethamphetamine, periplasmatic, no gene assigned.
- 4-Hydroxymethamphetamine [extracellular space] ⇌ 4-Hydroxymethamphetamine [periplasm]. 4-Hydroxymethamphetamine diffusion extracellular to periplasm, no gene assigned.
- 4-Hydroxypropranolol Glucuronide [extracellular space] ⇌ 4-Hydroxypropranolol Glucuronide [periplasm]. 4-Hydroxypropranolol Glucuronide diffusion extracellular to periplasm, no gene assigned.
- 4-Hydroxypropranolol Glucuronide [periplasm] + proton [periplasm] → 4-Hydroxypropranolol Glucuronide [cytosol] + proton [cytosol]. Glucuronate transport in via proton symport 4-Hydroxypropranolol Glucuronide, periplasmatic, no gene assigned.
- 4-Hydroxypropanolol [cytosol] → 4-Hydroxypropanolol [periplasm]. beta-glucuronidase reaction product export 4-Hydroxypropanolol, periplasmatic, no gene assigned.
- 4-Hydroxypropanolol [extracellular space] ⇌ 4-Hydroxypropanolol [periplasm]. 4-Hydroxypropanolol diffusion extracellular to periplasm, no gene assigned.
- 4-Hydroxy Triazolam Glucuronide [extracellular space] ⇌ 4-Hydroxy Triazolam Glucuronide [periplasm]. 4-Hydroxy Triazolam Glucuronide diffusion extracellular to periplasm, no gene assigned.
- 4-Hydroxy Triazolam Glucuronide [periplasm] + proton [periplasm] → 4-Hydroxy Triazolam Glucuronide [cytosol] + proton [cytosol]. Glucuronate transport in via proton symport 4-Hydroxy Triazolam Glucuronide, periplasmatic, no gene assigned.
- 4-Hydroxytriazolam [cytosol] → 4-Hydroxytriazolam [periplasm]. beta-glucuronidase reaction product export 4-Hydroxytriazolam, periplasmatic, no gene assigned.
- 4-Hydroxytriazolam [extracellular space] ⇌ 4-Hydroxytriazolam [periplasm]. 4-Hydroxytriazolam diffusion extracellular to periplasm, no gene assigned.
- 4-Hydroxyvoriconazole Glucuronide [extracellular space] ⇌ 4-Hydroxyvoriconazole Glucuronide [periplasm]. 4-Hydroxyvoriconazole Glucuronide diffusion extracellular to periplasm, no gene assigned.
- 4-Hydroxyvoriconazole Glucuronide [periplasm] + proton [periplasm] → 4-Hydroxyvoriconazole Glucuronide [cytosol] + proton [cytosol]. Glucuronate transport in via proton symport 4-Hydroxyvoriconazole Glucuronide, periplasmatic, no gene assigned.
- 4-Hydroxyvoriconazole [cytosol] → 4-Hydroxyvoriconazole [periplasm]. beta-glucuronidase reaction product export 4-Hydroxyvoriconazole, periplasmatic, no gene assigned.
- 4-Hydroxyvoriconazole [extracellular space] ⇌ 4-Hydroxyvoriconazole [periplasm]. 4-Hydroxyvoriconazole diffusion extracellular to periplasm, no gene assigned.
- 5-Aminosalicylic Acid (Mesalamine) [extracellular space] ⇌ 5-Aminosalicylic Acid (Mesalamine) [periplasm]. 5-aminosalicylic acid (Mesalamine) diffusion extracellular to periplasm, no gene assigned.
- 5-Aminosalicylic Acid (Mesalamine) [periplasm] ⇌ 5-Aminosalicylic Acid (Mesalamine) [cytosol]. 5-aminosalicylic acid permease, periplasmatic, no gene assigned.
- 5-Methylthioadenosine [extracellular space] ⇌ 5-Methylthioadenosine [periplasm]. 5-Methylthioadenosine diffusion extracellular to periplasm, no gene assigned.
- 5-Methylthioadenosine [periplasm] ⇌ 5-Methylthioadenosine [cytosol]. Transport of 5-S-Methyl-5-Thioadenosine, periplasmatic, no gene assigned.
- 5-Methyltetrahydrofolate [extracellular space] ⇌ 5-Methyltetrahydrofolate [periplasm]. 5-Methyltetrahydrofolate diffusion extracellular to periplasm, no gene assigned.
- 5-hydroxy-fluvastatin-glucuronide [extracellular space] ⇌ 5-hydroxy-fluvastatin-glucuronide [periplasm]. 5-hydroxy-fluvastatin-glucuronide diffusion extracellular to periplasm, no gene assigned.
- 5-hydroxy-fluvastatin-glucuronide [periplasm] + proton [periplasm] → 5-hydroxy-fluvastatin-glucuronide [cytosol] + proton [cytosol]. Glucuronate transport in via proton symport 5-hydroxy-fluvastatin-glucuronide, periplasmatic, no gene assigned.
- 5-hydroxy-fluvastatin [cytosol] → 5-hydroxy-fluvastatin [periplasm]. beta-glucuronidase reaction product export 5-hydroxy-fluvastatin, periplasmatic, no gene assigned.
- 5-hydroxy-fluvastatin [extracellular space] ⇌ 5-hydroxy-fluvastatin [periplasm]. 5-hydroxy-fluvastatin diffusion extracellular to periplasm, no gene assigned.
- 5-Hydroxy-Sulfapyridine-O-Glucuronide [extracellular space] ⇌ 5-Hydroxy-Sulfapyridine-O-Glucuronide [periplasm]. 5-Hydroxy-Sulfapyridine-O-Glucuronide diffusion extracellular to periplasm, no gene assigned.
- 5-Hydroxy-Sulfapyridine-O-Glucuronide [periplasm] + proton [periplasm] → 5-Hydroxy-Sulfapyridine-O-Glucuronide [cytosol] + proton [cytosol]. Glucuronate transport in via proton symport 5-Hydroxy-Sulfapyridine-O-Glucuronide, periplasmatic, no gene assigned.
- 5-Hydroxy-Sulfapyridine [cytosol] → 5-Hydroxy-Sulfapyridine [periplasm]. beta-glucuronidase reaction product export 5-Hydroxy-Sulfapyridine, periplasmatic, no gene assigned.
- 5-Hydroxy-Sulfapyridine [extracellular space] ⇌ 5-Hydroxy-Sulfapyridine [periplasm]. 5-Hydroxy-Sulfapyridine diffusion extracellular to periplasm, no gene assigned.
- 6-beta-OH-gliclazide-glucuronide [extracellular space] ⇌ 6-beta-OH-gliclazide-glucuronide [periplasm]. 6-beta-OH-gliclazide-glucuronide diffusion extracellular to periplasm, no gene assigned.
- 6-beta-OH-gliclazide-glucuronide [periplasm] + proton [periplasm] → 6-beta-OH-gliclazide-glucuronide [cytosol] + proton [cytosol]. Glucuronate transport in via proton symport 6-beta-OH-gliclazide-glucuronide, periplasmatic, no gene assigned.
- 6-beta-OH-gliclazide [cytosol] → 6-beta-OH-gliclazide [periplasm]. beta-glucuronidase reaction product export 6-beta-OH-gliclazide, periplasmatic, no gene assigned.
- 6-beta-OH-gliclazide [extracellular space] ⇌ 6-beta-OH-gliclazide [periplasm]. 6-beta-OH-gliclazide diffusion extracellular to periplasm, no gene assigned.
- 6-hydroxy-fluvastatin-glucuronide [extracellular space] ⇌ 6-hydroxy-fluvastatin-glucuronide [periplasm]. 6-hydroxy-fluvastatin-glucuronide diffusion extracellular to periplasm, no gene assigned.
- 6-hydroxy-fluvastatin-glucuronide [periplasm] + proton [periplasm] → 6-hydroxy-fluvastatin-glucuronide [cytosol] + proton [cytosol]. Glucuronate transport in via proton symport 6-hydroxy-fluvastatin-glucuronide, periplasmatic, no gene assigned.
- 6-hydroxy-fluvastatin [cytosol] → 6-hydroxy-fluvastatin [periplasm]. beta-glucuronidase reaction product export 6-hydroxy-fluvastatin, periplasmatic, no gene assigned.
- 6-hydroxy-fluvastatin [extracellular space] ⇌ 6-hydroxy-fluvastatin [periplasm]. 6-hydroxy-fluvastatin diffusion extracellular to periplasm, no gene assigned.
- 7-Aminoclonazepam [extracellular space] ⇌ 7-Aminoclonazepam [periplasm]. 7-Aminoclonazepam diffusion extracellular to periplasm, no gene assigned.
- 7-beta-OH-gliclazide-glucuronide [extracellular space] ⇌ 7-beta-OH-gliclazide-glucuronide [periplasm]. 7-beta-OH-gliclazide-glucuronide diffusion extracellular to periplasm, no gene assigned.
- 7-beta-OH-gliclazide-glucuronide [periplasm] + proton [periplasm] → 7-beta-OH-gliclazide-glucuronide [cytosol] + proton [cytosol]. Glucuronate transport in via proton symport (in),7-beta-OH-gliclazide-glucuronide, periplasmatic, no gene assigned.
- 7-beta-OH-gliclazide [cytosol] → 7-beta-OH-gliclazide [periplasm]. beta-glucuronidase reaction product export,7-beta-OH-gliclazide, periplasmatic, no gene assigned.
- 7-beta-OH-gliclazide [extracellular space] ⇌ 7-beta-OH-gliclazide [periplasm]. 7-beta-OH-gliclazide diffusion extracellular to periplasm, no gene assigned.
- 7-Dehydrochenodeoxycholate [extracellular space] ⇌ 7-Dehydrochenodeoxycholate [periplasm]. 7-Dehydrochenodeoxycholate diffusion extracellular to periplasm, no gene assigned.
- 3alpha,12alpha-Dihydroxy-7-oxo-5beta-cholanate [extracellular space] ⇌ 3alpha,12alpha-Dihydroxy-7-oxo-5beta-cholanate [periplasm]. 3alpha,12alpha-Dihydroxy-7-oxo-5beta-cholanate diffusion extracellular to periplasm, no gene assigned.
- 3alpha,12alpha-Dihydroxy-7-oxo-5beta-cholanate [periplasm] + proton [periplasm] ⇌ 3alpha,12alpha-Dihydroxy-7-oxo-5beta-cholanate [cytosol] + proton [cytosol]. Bile acid transport, 7-Dehydrocholate, periplasmatic, no gene assigned.
- 7-hydroxy-Efavirenz Glucuronide [extracellular space] ⇌ 7-hydroxy-Efavirenz Glucuronide [periplasm]. 7-hydroxy-Efavirenz Glucuronide diffusion extracellular to periplasm, no gene assigned.
- 7-hydroxy-Efavirenz Glucuronide [periplasm] + proton [periplasm] → 7-hydroxy-Efavirenz Glucuronide [cytosol] + proton [cytosol]. Glucuronate transport in via proton symport 7-hydroxy-Efavirenz Glucuronide, periplasmatic, no gene assigned.
- 7-hydroxy-Efavirenz [cytosol] → 7-hydroxy-Efavirenz [periplasm]. beta-glucuronidase reaction product export 7-hydroxy-Efavirenz, periplasmatic, no gene assigned.
- 7-hydroxy-Efavirenz [extracellular space] ⇌ 7-hydroxy-Efavirenz [periplasm]. 7-hydroxy-Efavirenz diffusion extracellular to periplasm, no gene assigned.
- 8,14-Dihydroxyefavirenz Glucuronide [extracellular space] ⇌ 8,14-Dihydroxyefavirenz Glucuronide [periplasm]. 8,14-Dihydroxyefavirenz Glucuronide diffusion extracellular to periplasm, no gene assigned.
- 8,14-Dihydroxyefavirenz Glucuronide [periplasm] + proton [periplasm] → 8,14-Dihydroxyefavirenz Glucuronide [cytosol] + proton [cytosol]. Glucuronate transport in via proton symport 8 14-Dihydroxyefavirenz Glucuronide, periplasmatic, no gene assigned.
- 8,14-Dihydroxyefavirenz [cytosol] → 8,14-Dihydroxyefavirenz [periplasm]. beta-glucuronidase reaction product export 8 14-Dihydroxyefavirenz, periplasmatic, no gene assigned.
- 8,14-Dihydroxyefavirenz [extracellular space] ⇌ 8,14-Dihydroxyefavirenz [periplasm]. 8,14-Dihydroxyefavirenz diffusion extracellular to periplasm, no gene assigned.
- 8-hydroxy-Efavirenz Glucuronide [extracellular space] ⇌ 8-hydroxy-Efavirenz Glucuronide [periplasm]. 8-hydroxy-Efavirenz Glucuronide diffusion extracellular to periplasm, no gene assigned.
- 8-hydroxy-Efavirenz Glucuronide [periplasm] + proton [periplasm] → 8-hydroxy-Efavirenz Glucuronide [cytosol] + proton [cytosol]. Glucuronate transport in via proton symport 8-hydroxy-Efavirenz Glucuronide, periplasmatic, no gene assigned.
- 8-hydroxy-Efavirenz [cytosol] → 8-hydroxy-Efavirenz [periplasm]. beta-glucuronidase reaction product export 8-hydroxy-Efavirenz, periplasmatic, no gene assigned.
- 8-hydroxy-Efavirenz [extracellular space] ⇌ 8-hydroxy-Efavirenz [periplasm]. 8-hydroxy-Efavirenz diffusion extracellular to periplasm, no gene assigned.
- N-Acetyl-5-Aminosalicylic Acid [cytosol] ⇌ N-Acetyl-5-Aminosalicylic Acid [periplasm]. N-Acetyl-5-Aminosalicylic Acid permease, periplasmatic, no gene assigned.
- N-Acetyl-5-Aminosalicylic Acid [extracellular space] ⇌ N-Acetyl-5-Aminosalicylic Acid [periplasm]. N-Acetyl-5-Aminosalicylic Acid diffusion extracellular to periplasm, no gene assigned.
- Acetoacetate [extracellular space] ⇌ Acetoacetate [periplasm]. acetoacetate diffusion extracellular to periplasm, no gene assigned.
- Acetoacetate [periplasm] + proton [periplasm] ⇌ Acetoacetate [cytosol] + proton [cytosol]. Acetoacetate Transport via Proton Symport, periplasmatic, no gene assigned.
- Acetaldehyde [extracellular space] ⇌ Acetaldehyde [periplasm]. acetaldehyde diffusion extracellular to periplasm, no gene assigned.
- Acetaldehyde [periplasm] ⇌ Acetaldehyde [cytosol]. Acetaldehyde Reversible Transport, periplasmatic, no gene assigned.
- N-acetyl-D-glucosamine [extracellular space] ⇌ N-acetyl-D-glucosamine [periplasm]. N-acetyl-D-glucosamine diffusion extracellular to periplasm, no gene assigned.
- N-acetyl-D-glucosamine [periplasm] + Phosphoenolpyruvate [cytosol] → N-acetyl-D-glucosamine 6-phosphate(2-) [cytosol] + Pyruvate [cytosol]. N-Acetyl-D-glucosamine transport via PEP:Pyr PTS, periplasmatic, no gene assigned.
- N-Acetylisoniazid [cytosol] ⇌ N-Acetylisoniazid [periplasm]. N-Acetylisoniazid permease, periplasmatic, no gene assigned.
- N-Acetylisoniazid [extracellular space] ⇌ N-Acetylisoniazid [periplasm]. N-Acetylisoniazid diffusion extracellular to periplasm, no gene assigned.
- Acetaminophen glucuronide [extracellular space] ⇌ Acetaminophen glucuronide [periplasm]. Acetaminophen glucuronide diffusion extracellular to periplasm, no gene assigned.
- Acetaminophen glucuronide [periplasm] + proton [periplasm] → Acetaminophen glucuronide [cytosol] + proton [cytosol]. Glucuronate transport in via proton symport Acetaminophen glucuronide, periplasmatic, no gene assigned.
- Acetaminophen Glucuronide [extracellular space] ⇌ Acetaminophen Glucuronide [periplasm]. Acetaminophen Glucuronide diffusion extracellular to periplasm, no gene assigned.
- Acetaminophen Glucuronide [periplasm] + proton [periplasm] → Acetaminophen Glucuronide [cytosol] + proton [cytosol]. Glucuronate transport in via proton symport Acetaminophen Glucuronide, periplasmatic, no gene assigned.
- acetaminophen/ paracetamol [cytosol] → acetaminophen/ paracetamol [periplasm]. beta-glucuronidase reaction product export Acetaminophen, periplasmatic, no gene assigned.
- acetaminophen/ paracetamol [extracellular space] ⇌ acetaminophen/ paracetamol [periplasm]. acetaminophen/ paracetamol diffusion extracellular to periplasm, no gene assigned.
- Acetyl 4-Aminobenzoylglycine Glucuronide [extracellular space] ⇌ Acetyl 4-Aminobenzoylglycine Glucuronide [periplasm]. Acetyl 4-Aminobenzoylglycine Glucuronide diffusion extracellular to periplasm, no gene assigned.
- Acetyl 4-Aminobenzoylglycine Glucuronide [periplasm] + proton [periplasm] → Acetyl 4-Aminobenzoylglycine Glucuronide [cytosol] + proton [cytosol]. Glucuronate transport in via proton symport Acetyl 4-Aminobenzoylglycine Glucuronide, periplasmatic, no gene assigned.
- Acetyl 4-Aminobenzoylglycine [cytosol] → Acetyl 4-Aminobenzoylglycine [periplasm]. beta-glucuronidase reaction product export Acetyl 4-Aminobenzoylglycine, periplasmatic, no gene assigned.
- Acetyl 4-Aminobenzoylglycine [extracellular space] ⇌ Acetyl 4-Aminobenzoylglycine [periplasm]. Acetyl 4-Aminobenzoylglycine diffusion extracellular to periplasm, no gene assigned.
- Acetate [extracellular space] ⇌ Acetate [periplasm]. acetate diffusion extracellular to periplasm, no gene assigned.
- Acetate [periplasm] ⇌ Acetate [cytosol]. acetate transporter, periplasmatic, no gene assigned.
- Adenosine [extracellular space] ⇌ Adenosine [periplasm]. Adenosine diffusion extracellular to periplasm, no gene assigned.
- Adenosine [periplasm] + proton [periplasm] ⇌ Adenosine [cytosol] + proton [cytosol]. Adenosine Transport Cnt3, periplasmatic, no gene assigned.
- Adenosylcobalamin [extracellular space] ⇌ Adenosylcobalamin [periplasm]. Adenosylcobalamin diffusion extracellular to periplasm, no gene assigned.
- Adenosylcobalamin [periplasm] + ATP [cytosol] + Water [cytosol] → Adenosylcobalamin [cytosol] + ADP [cytosol] + proton [cytosol] + hydrogenphosphate [cytosol]. Adenosylcobalamin transport via ABC system, periplasmatic, no gene assigned.
- Adenosylcobalamin [cytosol] → Adenosylcobalamin [periplasm]. Release of B12 by SIMPle Diffusion, periplasmatic, no gene assigned.
- 2-Oxoglutarate [extracellular space] ⇌ 2-Oxoglutarate [periplasm]. 2-Oxoglutarate diffusion extracellular to periplasm, no gene assigned.
- 2-Oxoglutarate [periplasm] + proton [periplasm] ⇌ 2-Oxoglutarate [cytosol] + proton [cytosol]. 2-oxoglutarate reversible transport via symport, periplasmatic, no gene assigned.
- L-alanyl-L-aspartate [extracellular space] ⇌ L-alanyl-L-aspartate [periplasm]. L-alanyl-L-aspartate diffusion extracellular to periplasm, no gene assigned.